A KEGG organism pathway
Organism: Prochlorococcus marinus MIT 9301 (Prokaryotes > Bacteria > Cyanobacteriota > Prochlorococcus)
Genes are placed on KEGG's reference pathway by orthology. The organism may not use every step.

## Reactions
- gamma-L-Glutamyl-L-cysteine => Glutathione. ATP + gamma-L-Glutamyl-L-cysteine + Glycine <=> ADP + Orthophosphate + Glutathione (R00497, EC 6.3.2.3). Catalysed by glutathione synthase: gshB (P9301_01981).
- NADPH + Glutathione disulfide => NADP+ + Glutathione. 2 Glutathione + NADP+ <=> Glutathione disulfide + NADPH + H+ (R00115, EC 1.8.1.7). Catalysed by glutathione reductase (NADPH): gor (P9301_05931).
- Glutathione => Glutathione disulfide. Hydrogen peroxide + 2 Glutathione <=> Glutathione disulfide + 2 H2O (R00274, EC 1.11.1.9). Catalysed by glutathione peroxidase: btuE (P9301_10951).
- Cys-Gly => Glycine + L-Cysteine. Cys-Gly + H2O <=> L-Cysteine + Glycine (R00899, EC 3.4.11.1, 3.4.11.2). Catalysed by leucyl aminopeptidase: pepB (P9301_15181); aminopeptidase N: pepN (P9301_10901).
- RX + Glutathione => R-S-Glutathione. RX + Glutathione <=> Halide + R-S-Glutathione (R03522, EC 2.5.1.18). Catalysed by glutathione S-transferase: P9301_01261, P9301_06571, P9301_05921.
- R-S-Cysteinylglycine => S-Substituted L-cysteine + Glycine. R-S-Cysteinylglycine + H2O <=> S-Substituted L-cysteine + Glycine (R04951, EC 3.4.11.1, 3.4.11.2). Catalysed by leucyl aminopeptidase: pepB; aminopeptidase N: pepN.
- NADP+ => NADPH. Isocitrate + NADP+ <=> 2-Oxoglutarate + CO2 + NADPH + H+ (R00267, EC 1.1.1.42). Catalysed by isocitrate dehydrogenase: icd (P9301_17881).
- NADP+ => NADPH. 6-Phospho-D-gluconate + NADP+ <=> D-Ribulose 5-phosphate + CO2 + NADPH + H+ (R01528, EC 1.1.1.44). Catalysed by 6-phosphogluconate dehydrogenase: gnd (P9301_08301).
- NADP+ => NADPH. beta-D-Glucose 6-phosphate + NADP+ <=> D-Glucono-1,5-lactone 6-phosphate + NADPH + H+ (R02736, EC 1.1.1.363, 1.1.1.49). Catalysed by glucose-6-phosphate 1-dehydrogenase: zwf (P9301_11811).
- Putrescine => Spermidine. S-Adenosylmethioninamine + Putrescine <=> 5'-Methylthioadenosine + Spermidine (R01920, EC 2.5.1.16). Catalysed by spermidine synthase: speE (P9301_18761).
- Cadaverine => Aminopropylcadaverine. S-Adenosylmethioninamine + Cadaverine <=> 5'-Methylthioadenosine + Aminopropylcadaverine (R08359, EC 2.5.1.16). Catalysed by spermidine synthase: speE.

This pathway is Glutathione metabolism - Prochlorococcus marinus MIT 9301.
KEGG pathway pmg00480
Class: Metabolism > Metabolism of other amino acids
